SRR9206127.asm1 (Gibbons-Lab/2021_microbiome_course_data): Purine metabolism (De novo)
Organism: an organism or community that the file does not name
3 reactions and 4 genes.
The model file names no subsystems; reactions are grouped by the subsystem or pathway that their identifiers have in BiGG, VMH, KEGG or MetaCyc, so a group may be only a fragment of its pathway.

1. Phosphoribosylamine---glycine ligase, EC 6.3.4.13
   ATP + Glycine + 5-Phospho-beta-D-ribosylamine <=> ADP + N1-(5-Phospho-D-ribosyl)glycinamide + H+ + Phosphate  (cytosol)
   Genes: k141_11_14
   KEGG R04144; MetaNetX MNXR103139

2. Phosphoribosylformylglycinamidine cyclo-ligase, EC 6.3.3.1
   ATP + 2-(Formamido)-N1-(5-phospho-D-ribosyl)acetamidine => ADP + 5-amino-1-(5-phospho-D-ribosyl)imidazole + Phosphate + H+  (cytosol)
   Genes: k141_11_17
   Rhea 23032, 23033; MetaNetX MNXR138720

3. Phosphoribosylaminoimidazole carboxylase  ATP dependent
   5-amino-1-(5-phospho-D-ribosyl)imidazole + ATP + CO2 + H2O => 5-amino-1-(5-phospho-D-ribosyl)imidazole-4-carboxylate + ADP + 2 H+ + Phosphate  (cytosol)
   Genes: k141_11_21 and k141_11_22
   MetaNetX MNXR95643